bin_26_metaspades (gzampieri/coco_paper): genome-scale metabolic model of an organism or community that the file does not name
File bin_26_metaspades.xml in the GitHub repository gzampieri/coco_paper.
Description: This model was built with CarveMe version 1.4.1

The model has 1441 reactions, 1032 metabolites and 611 genes. Metabolites by compartment: cytosol 720, periplasm 162, extracellular space 150.
The model file names no subsystems; reactions are grouped by the subsystem or pathway that their identifiers have in BiGG, VMH, KEGG or MetaCyc, so a group may be only a fragment of its pathway.

Subsystems (reactions, genes):
- Exchange and demand reactions: 151, 0
- Transport, Inner Membrane: 123, 60
- Cell Envelope Biosynthesis: 101, 31
- Glycerophospholipid metabolism: 100, 10
- Cofactor and Prosthetic Group Biosynthesis: 97, 65
- Nucleotide Salvage Pathway: 93, 60
- Transport: 79, 91
- Transport, Outer Membrane Porin: 65, 2
- Alternate Carbon Metabolism: 60, 48
- Membrane Lipid Metabolism: 39, 9
- Inorganic Ion Transport and Metabolism: 38, 25
- Transport, extracellular: 31, 13
- Tyrosine, Tryptophan, and Phenylalanine Metabolism: 22, 20
- Purine and Pyrimidine Biosynthesis: 21, 23
- Reactions with no subsystem: 19, 16
- Murein Recycling: 17, 10
- Arginine and proline metabolism: 16, 15
- Glycolysis / Gluconeogenesis: 16, 20
- Threonine and Lysine Metabolism: 14, 20
- Energy Metabolism: 13, 14
- Cysteine Metabolism: 12, 15
- Pyruvate metabolism: 11, 12
- Valine, leucine, and isoleucine metabolism: 11, 6
- Methionine Metabolism: 11, 7
- Fatty acid synthesis: 11, 1
- Murein Biosynthesis: 11, 3
- Transport, Outer Membrane: 10, 2
- Aromatic Compound degradation: 10, 5
- Membrane Metabolism: 10, 0
- Folate Metabolism: 10, 10
- Glycine and Serine Metabolism: 9, 13
- Oxidative Phosphorylation: 9, 12
- Pentose phosphate pathway: 9, 8
- Citric Acid Cycle: 8, 9
- Nitrogen metabolism: 7, 7
- Amino acids and related molecules: 6, 3
- Alanine and Aspartate Metabolism: 6, 11
- Valine, leucine and isoleucine degradation: 6, 3
- NAD Metabolism: 6, 7
- Nucleotides and nucleic acids: 5, 2
- Lipids: 5, 1
- Amino Acid Metabolism: 5, 2
- Histidine metabolism: 5, 6
- Central Metabolism: 5, 9
- Anaplerotic Reactions: 5, 5
- Tyrosine metabolism: 4, 1
- Nucleotide Metabolism: 4, 4
- Methylglyoxal Metabolism: 4, 4
- ATP-driven transport: 4, 11
- Pyrimidine metabolism: 4, 4
- Fatty Acid Metabolism: 4, 0
- Glutamate metabolism: 4, 4
- Lipopolysaccharide Biosynthesis / Recycling: 4, 0
- Aromatic Acid Breakdown: 3, 2
- TCA cycle: 3, 3
- Butanoate metabolism: 3, 5
- Membrane bioenergetics: 3, 2
- PHAs Metabolism: 2, 0
- Fatty Acid Degradation: 2, 1
- Propanoate metabolism: 2, 2
- Thiamine metabolism: 2, 0
- Glycerolipid metabolism: 2, 3
- Tryptophan metabolism: 2, 3
- Starch and sucrose metabolism: 2, 0
- Other Amino Acid Metabolism: 2, 3
- cyanophycin metabolism: 2, 2
- 4 hydroxyphenylacetate catabolism: 2, 1
- Polyprenyl Metabolism: 2, 1
- Glycine, serine and threonine metabolism: 2, 4
- Galactose metabolism: 2, 0
- Glyoxylate Metabolism: 2, 1
- Glyoxylate and dicarboxylate metabolism: 2, 1
- Glutathione metabolism: 2, 1
- Vitamins and Cofactor Biosynthesis: 2, 2
- Sulfur metabolism: 2, 0
- Biomass and maintenance functions: 2, 3
- Glycine, serine, alanine, and threonine metabolism: 2, 2
- Aromatic Compounds Degradation, B Ketoadipate pathway: 1, 0
- Benzoate degradation: 1, 1
- Riboflavin metabolism: 1, 1
- Vitamins & Cofactor Biosynthesis: 1, 1
- Alternate Carbon, Butanediol Metabolism: 1, 3
- Nucleotides: 1, 1
- IMP Biosynthesis: 1, 1
- Alternate Carbon and Nitrogen source, Amines and Polyamines Metabolism: 1, 0
- Cellulose Metabolism: 1, 1
- Methanogenesis: 1, 2
- Secondary transporters: 1, 0
- Pyrimidine catabolism: 1, 0
- Redox Metabolism: 1, 0
- Methane metabolism: 1, 2
- Wood Ljungadhl Pathway: 1, 1
- Phosphate and sulfur: 1, 0
- Iron uptake and metabolism: 1, 0
- One carbon pool by folate: 1, 2
- Calvin cycle/Pentose phosphate pathway: 1, 1
- Nitrite metabolism: 1, 1
- Terpenoid backbone biosynthesis: 1, 1
- Citrate cycle (TCA cycle): 1, 1
- Laminarine Metabolism: 1, 1
- Fructose and mannose metabolism: 1, 1
- 1 2 Propanediol Catabolism: 1, 0
- Nicotinate and nicotinamide metabolism: 1, 1
- Purine metabolism: 1, 1
- Nitrate Reduction Pathway: 1, 0
- ORN transport: 1, 2
- Folate biosynthesis: 1, 0
- Carbohydrates and related molecules: 1, 1
- Raffinose Metabolism: 1, 0
- Pentose and glucuronate interconversions: 1, 0
- Alanine, aspartate and glutamate metabolism: 1, 1
- Oxidoreduction of electron transfer metabolites: 1, 0
- SUCC transport: 1, 1
- Cofactor and Prosthetic Group Metabolism: 1, 3
- Aminosugar metabolism: 1, 1
- Aromatic Compounds Degradation, Toluene Pathway: 1, 0

Biomass reaction Biomass reaction: 0.000215957 10-Formyltetrahydrofolate + 0.497466 L-Alanine + 0.000215957 S-Adenosyl-L-methionine + 0.286451 L-Arginine + 0.233442 L-Asparagine + 0.233442 L-Aspartate + 52.4155 ATP + 0.00504062 Calcium + 0.00504062 Chloride + 0.000557809 Coenzyme A + 9.68419e-05 Co2+ + 0.129292 CTP + 0.000686609 Cu2+ + 0.0886878 L-Cysteine + 0.0253397 DATP + 0.0261638 DCTP + 0.0261638 DGTP + 0.0253397 DTTP + 0.000215957 Flavin adenine dinucleotide oxidized + 0.00650293 Fe2+ + 0.00756142 Fe3+ + 0.254849 L-Glutamine + 0.254849 L-Glutamate + 0.59329 Glycine + 0.208303 GTP + 47.0666 H2O + 0.0917461 L-Histidine + 0.281354 L-Isoleucine + 0.189029 Potassium + 0.436303 L-Leucine + 0.332324 L-Lysine + 0.148832 L-Methionine + 0.00840103 Magnesium + 0.000215957 5,10-Methylenetetrahydrofolate + 0.000669178 Mn2+ + 9.68419e-05 Menaquinol 8 + 0.00177318 Nicotinamide adenine dinucleotide + 0.000432883 Nicotinamide adenine dinucleotide phosphate + 0.179414 L-Phenylalanine + 0.214074 L-Proline + 0.000215957 Pyridoxal 5'-phosphate + 0.000215957 Riboflavin + 0.208977 L-Serine + 0.004201 Sulfate + 0.000215957 5,6,7,8-Tetrahydrofolate + 0.000215957 Thiamine diphosphate + 0.245675 L-Threonine + 0.0550478 L-Tryptophan + 0.133541 L-Tyrosine + 0.0968419 Undecaprenyl-diphospho-N-acetylmuramoyl-(N-acetylglucosamine)-L-ala-D-glu-meso-2,6-diaminopimeloyl-D-ala-D-ala + 0.139553 UTP + 0.409798 L-Valine + 0.000330231 Zinc => 52.2462 ADP + 52.2462 H+ + 52.242 Phosphate + 0.749462 Diphosphate